NL_bin_36_pep (JianfengLiu1/Biohydrogen_GEMs_iMeta), a genome-scale metabolic model of an organism or community that the file does not name: subsystems with one or two reactions
The model file names no subsystems; reactions are grouped by the subsystem or pathway that their identifiers have in BiGG, VMH, KEGG or MetaCyc, so a group may be only a fragment of its pathway.

Alanine, aspartate and glutamate metabolism
- 2-Oxoglutarate + Beta-Alanine <-> L-Glutamate + Malonate semialdehyde in the cytosol. 3-Aminopropanoate 2-oxoglutarate aminotransferase, encoded by NL_bin_36_GM001227.
- H+ + Malonate semialdehyde <-> Acetaldehyde + CO2 in the cytosol. MSADC, no gene assigned.

Urea cycle and metabolism of amino groups
- 4-Aminobutanal + H2O + Nicotinamide adenine dinucleotide phosphate <-> 4-Aminobutanoate + 2 H+ + Nicotinamide adenine dinucleotide phosphate - reduced in the cytosol. 4-Aminobutyraldehyde:NAD+ oxidoreductase (EC 1.2.1.3), no gene assigned.

Propanoate metabolism
- ATP + Coenzyme A + Propionate (n-C3:0) -> AMP + Propanoyl-CoA + Diphosphate in the cytosol. Acetyl-CoA synthase (propionate) (EC 6.2.1.17), encoded by NL_bin_36_GM000946.

Nucleotides
- DAMP + DATP <-> 2 DADP in the cytosol. Adenylate kinase (d form), encoded by NL_bin_36_GM000209.

IMP Biosynthesis
- 5-amino-1-(5-phospho-D-ribosyl)imidazole + CO2 <-> 5-amino-1-(5-phospho-D-ribosyl)imidazole-4-carboxylate + H+ in the cytosol. Phosphoribosylaminoimidazole carboxylase (EC 4.1.1.21), encoded by NL_bin_36_GM000032.

Glycerolipid metabolism
- D-Glyceraldehyde + H+ + Nicotinamide adenine dinucleotide phosphate - reduced <-> Glycerol + Nicotinamide adenine dinucleotide phosphate in the cytosol. Alcohol dehydrogenase  glycerol  NADP (EC 1.1.1.2, 1.1.1.21, 1.1.1.372, 1.1.1.72), encoded by NL_bin_36_GM000677.

ARG transport
- L-Arginine [extracellular space] + Ornithine [cytosol] <-> L-Arginine [cytosol] + Ornithine [extracellular space]. Arginine/ornithine antiporter, encoded by NL_bin_36_GM001374.

Alternate Carbon and Nitrogen source, Amines and Polyamines Metabolism
- Betaine aldehyde + H2O + Nicotinamide adenine dinucleotide phosphate -> Glycine betaine + 2 H+ + Nicotinamide adenine dinucleotide phosphate - reduced in the cytosol. Betaine-aldehyde dehydrogenase (EC 1.2.1.8), encoded by NL_bin_36_GM000423.

Lysine degradation
- Acetoacetate + Butanoyl-CoA -> Acetoacetyl-CoA + Butyrate (n-C4:0) in the cytosol. BUTCT2, encoded by NL_bin_36_GM001379 and NL_bin_36_GM001380.

ROS Detoxification
- 2 Hydrogen peroxide -> 2 H2O + O2 in the cytosol. Catalase (EC 1.11.1.21, 1.11.1.6), encoded by NL_bin_36_GM000569.

Other Amino Acid Metabolism
- Choline + Nicotinamide adenine dinucleotide -> Betaine aldehyde + H+ + Nicotinamide adenine dinucleotide - reduced in the cytosol. Choline dehydrogenase (EC 1.1.1.1), encoded by NL_bin_36_GM000677.

Other function
- Choline + Flavin adenine dinucleotide oxidized -> Betaine aldehyde + Flavin adenine dinucleotide reduced in the cytosol. Choline dehydrogenase  FAD dependent (EC 1.1.99.1), encoded by NL_bin_36_GM000348.

Iron uptake and metabolism
- Carboxymycobactin T (R=8 carbon, final carbon is carboxyl group) + Iron (Fe3+) -> Iron(III) chelated carboxymycobactin T (R=8 carbon, final carbon is carboxyl group) in the extracellular space. Carboxymycobactin Fe loading reaction  spontaneous, spontaneous (no gene).
- Iron (Fe3+) + Pyoverdine P putida specific <-> Ferrypyoverdine P putida KT2440 specific in the extracellular space. Ferripyoverdine complex formation  P putida KT2440 specific, spontaneous (no gene).

Fatty Acid Metabolism
- ATP + Coenzyme A + Hexanoate (n-C6:0) -> AMP + Hexanoyl-CoA (n-C6:0CoA) + Diphosphate in the cytosol. Fatty acid  CoA ligase  hexanoate, encoded by NL_bin_36_GM000355.
- ATP + 8 Coenzyme A + 6 Flavin adenine dinucleotide oxidized + 7 H2O + Hexadecenoate (n-C16:1) + 7 Nicotinamide adenine dinucleotide -> 8 Acetyl-CoA + AMP + 6 Flavin adenine dinucleotide reduced + 7 H+ + 7 Nicotinamide adenine dinucleotide - reduced + Diphosphate in the cytosol. FAO11, no gene assigned.

One carbon pool by folate
- N1-(5-Phospho-D-ribosyl)glycinamide + H2O + 5,10-Methenyltetrahydrofolate -> N2-Formyl-N1-(5-phospho-D-ribosyl)glycinamide + 2 H+ + 5,6,7,8-Tetrahydrofolate in the cytosol. FGFT_1, encoded by NL_bin_36_GM000418.

Cholesterol metabolism
- Farnesyl diphosphate + Isopentenyl diphosphate -> Geranylgeranyl diphosphate + Diphosphate in the cytosol. Farnesyltranstransferase (EC 2.5.1.29), encoded by NL_bin_36_GM000704.

Energy Production and Conversion
- Glyceraldehyde 3-phosphate + Nicotinamide adenine dinucleotide + Phosphate -> 3-Phospho-D-glyceroyl phosphate + Nicotinamide adenine dinucleotide - reduced + H+ in the cytosol. Glyceraldehyde-3-phosphate dehydrogenase, encoded by NL_bin_36_GM001291.

Photorespiration/Glyoxylate Degredation
- Glyoxylate + H+ + Nicotinamide adenine dinucleotide - reduced + Ammonium -> Glycine + H2O + Nicotinamide adenine dinucleotide in the cytosol. Gylcine dehydrogenase (deamidating), encoded by NL_bin_36_GM000243.

Nitrite metabolism
- 2 H+ + Hydroxylamine + Nicotinamide adenine dinucleotide - reduced <-> H2O + Nicotinamide adenine dinucleotide + Ammonium in the cytosol. Hydroxylamine reductase (EC 1.7.1.10, 1.7.99.1), encoded by NL_bin_36_GM000395.

Glyoxylate and dicarboxylate metabolism
- (R)-3-Hydroxybutyryl-CoA <-> Crotonoyl-CoA + H2O in the cytosol. (3R)-3-Hydroxybutanoyl-CoA hydro-lyase (EC 4.2.1.55), encoded by NL_bin_36_GM000352.

Teichoic acid biosynthesis
- All trans Hexaprenyl diphosphate + Isopentenyl diphosphate -> All-trans-Heptaprenyl diphosphate + Diphosphate in the cytosol. Trans-hexaprenyltranstransferase (EC 2.5.1.-), no gene assigned.

Citrate cycle (TCA cycle)
- Isocitrate + Nicotinamide adenine dinucleotide <-> 2-Oxoglutarate + CO2 + Nicotinamide adenine dinucleotide - reduced in the cytosol. Isocitrate dehydrogenase (NAD) (EC 1.1.1.286, 1.1.1.41), encoded by NL_bin_36_GM000407.

Polyprenyl Metabolism
- Geranylgeranyl diphosphate + 7 Isopentenyl diphosphate + H+ -> 7 Diphosphate + Undecaprenyl diphosphate in the cytosol. IPDPUDCT, no gene assigned.

Amino acid metabolism: Valine, Leucine and Isoleucine biosynthesis
- (S)-2-Aceto-2-hydroxybutanoate -> (R)-3-Hydroxy-3-methyl-2-oxopentanoate in the cytosol. Ketol-acid reductoisomerase, encoded by NL_bin_36_GM001231.
- (R)-3-Hydroxy-3-methyl-2-oxopentanoate + H+ + Nicotinamide adenine dinucleotide phosphate - reduced -> (R)-2,3-Dihydroxy-3-methylpentanoate + Nicotinamide adenine dinucleotide phosphate in the cytosol. Ketol-acid reductoisomerase, (R)-2,3-Dihydroxy-3-methylpentanoate forming, encoded by NL_bin_36_GM001231.

Fatty acid elongation
- Acetyl-CoA + 20 H+ + 7 Malonyl CoA + 14 Nicotinamide adenine dinucleotide phosphate - reduced -> 7 CO2 + 8 Coenzyme A + 6 H2O + Hexadecanoate (n-C16:0) + 14 Nicotinamide adenine dinucleotide phosphate in the cytosol. B-ketoacyl synthetase (palmitate, n-C16:0) (EC 2.3.1.41, 2.3.1.85), encoded by NL_bin_36_GM000948 and NL_bin_36_GM000949 and NL_bin_36_GM000950.

Photosynthesis
- H+ + Nicotinamide adenine dinucleotide phosphate - reduced + 0.5 O2 -> H2O + Nicotinamide adenine dinucleotide phosphate in the cytosol. Mehler reaction (EC 1.6.3.2), encoded by NL_bin_36_GM001214.

Cofactor and Prosthetic Group Biosynthesis, Terpenoid backbone biosynthesis
- 2-C-methyl-D-erythritol 4-phosphate + CTP + H+ -> 4-(cytidine 5'-diphospho)-2-C-methyl-D-erythritol + Diphosphate in the cytosol. 2-C-methyl-D-erythritol 4-phosphate cytidylyltransferase, encoded by NL_bin_36_GM000662.

Cysteine and methionine metabolism
- L-Methionine <-> D-Methionine in the cytosol. METRR, encoded by NL_bin_36_GM000479.

Oxidoreduction of electron transfer metabolites
- 4.5 H+ [cytosol] + Nicotinamide adenine dinucleotide - reduced [cytosol] + Ubiquinone-8 [cytosol] -> 3.5 H+ [extracellular space] + Nicotinamide adenine dinucleotide [cytosol] + Ubiquinol-8 [cytosol]. NADH dehydrogenase (ubiquinone-8 & 3.5 protons) (EC 1.6.5.3), encoded by NL_bin_36_GM000625 and NL_bin_36_GM000962.
- H+ + Nicotinamide adenine dinucleotide phosphate - reduced + Succinyl-CoA <-> Coenzyme A + Nicotinamide adenine dinucleotide phosphate + Succinic semialdehyde in the cytosol. Succinyl-coA reductase (NADPH) (EC 1.2.1.76), encoded by NL_bin_36_GM000423 or NL_bin_36_GM000733.

Nicotinate and nicotinamide metabolism
- H+ + Nicotinate + 5-Phospho-alpha-D-ribose 1-diphosphate <-> Nicotinate D-ribonucleotide + Diphosphate in the cytosol. NAPRTase (rev) (EC 2.4.2.11), encoded by NL_bin_36_GM001194.
- L-Aspartate + Nicotinamide adenine dinucleotide -> 2 H+ + Iminoaspartate + Nicotinamide adenine dinucleotide - reduced in the cytosol. L-aspartate oxidase (EC 1.4.1.21), no gene assigned.

Other
- H+ + Ammonia <-> Ammonium in the cytosol. Ammomnium proton dissociation, spontaneous (no gene).

Biomass and maintenance functions
- ATP + H2O -> ADP + H+ + Phosphate in the cytosol. Nucleoside-triphosphatase (ATP) (EC 3.6.1.15, 3.6.1.3, 3.6.1.5, 3.6.1.8, 3.6.3.1, 3.6.3.10, 3.6.3.11, 3.6.3.12, 3.6.3.14, 3.6.3.15, 3.6.3.16, 3.6.3.17, 3.6.3.18, 3.6.3.19, 3.6.3.2, 3.6.3.20, 3.6.3.21, 3.6.3.22, 3.6.3.23, 3.6.3.24, 3.6.3.25, 3.6.3.26, 3.6.3.27, 3.6.3.28, 3.6.3.29, 3.6.3.3, 3.6.3.30, 3.6.3.31, 3.6.3.32, 3.6.3.33, 3.6.3.34, 3.6.3.35, 3.6.3.36, 3.6.3.37, 3.6.3.38, 3.6.3.39, 3.6.3.4, 3.6.3.40, 3.6.3.41, 3.6.3.42, 3.6.3.43, 3.6.3.44, 3.6.3.46, 3.6.3.47, 3.6.3.48, 3.6.3.49, 3.6.3.5, 3.6.3.50, 3.6.3.51, 3.6.3.52, 3.6.3.53, 3.6.3.54, 3.6.3.6, 3.6.3.7, 3.6.3.8, 3.6.3.9, 3.6.4.1, 3.6.4.10, 3.6.4.11, 3.6.4.12, 3.6.4.13, 3.6.4.2, 3.6.4.3, 3.6.4.4, 3.6.4.5, 3.6.4.6, 3.6.4.7, 3.6.4.8, 3.6.4.9), encoded by NL_bin_36_GM000697.
- ATP + H2O -> ADP + H+ + Phosphate in the cytosol. ATP maintenance requirement (EC 3.6.1.15, 3.6.1.3, 3.6.1.5), no gene assigned.

Ubiquinone and other terpenoid-quinone biosynthesis
- All-trans-Heptaprenyl diphosphate + Isopentenyl diphosphate -> All-trans-Octaprenyl diphosphate + Diphosphate in the cytosol. R05611, no gene assigned.

Vitamin B6 metabolism
- 2-Oxoglutarate + Pyridoxamine 5'-phosphate -> D-Glutamate + Pyridoxal 5'-phosphate in the cytosol. P52O, no gene assigned.
- 1-deoxy-D-xylulose 5-phosphate + Nicotinamide adenine dinucleotide + O-Phospho-4-hydroxy-L-threonine -> CO2 + 2 H2O + H+ + Nicotinamide adenine dinucleotide - reduced + Pyridoxine 5'-phosphate + Phosphate in the cytosol. P5PSDP, no gene assigned.

TCA cycle
- ATP + Bicarbonate + Pyruvate -> ADP + H+ + Oxaloacetate + Phosphate in the cytosol. Pyruvate carboxylase (EC 6.4.1.1), encoded by NL_bin_36_GM000933.

Starch and sucrose metabolism
- Beta D Glucose 1 phosphate -> D-Glucose 6-phosphate in the cytosol. PGMT_2, encoded by NL_bin_36_GM000730.

Carbohydrates and related molecules
- Beta D glucose 6 phosphate <-> Beta D Glucose 1 phosphate in the cytosol. B phosphoglucomutase (EC 5.4.2.6), encoded by NL_bin_36_GM000730.

Nucleotides and nucleic acids
- ATP + N2-Formyl-N1-(5-phospho-D-ribosyl)glycinamide + L-Glutamine + H2O -> ADP + 2-(Formamido)-N1-(5-phospho-D-ribosyl)acetamidine + L-Glutamate + 2 H+ + Phosphate in the cytosol. Phosphoribosylformylglycinamidine synthase (EC 6.3.5.3), no gene assigned.
- ATP + 2-(Formamido)-N1-(5-phospho-D-ribosyl)acetamidine -> ADP + 5-amino-1-(5-phospho-D-ribosyl)imidazole + H+ + Phosphate in the cytosol. Phosphoribosylaminoimidazole synthetase (EC 6.3.3.1), encoded by NL_bin_36_GM000419.

Sulfur Cysteine and methionine metabolism
- 6 Reduced ferredoxin + 8 H+ + Sulfite -> 6 Oxidized ferredoxin + 3 H2O + Hydrogen sulfide in the cytosol. Ferredoxin-sulfite reductase (EC 1.8.7.1), no gene assigned.

Sulfur metabolism
- Oxidized glutathione + Hydrogen sulfide + Sulfite -> 2 Reduced glutathione + Thiosulfate in the cytosol. Thiosulfate Reductase (EC 2.8.1.3), no gene assigned.

Aminosugar metabolism
- UDP-N-acetyl-D-glucosamine <-> UDP-N-acetyl-D-galactosamine in the cytosol. UDP-N-acetylglucosamine 4-epimerase (EC 5.1.3.2, 5.1.3.7), encoded by NL_bin_36_GM000784.

Cell Wall/Membrane/Envelope Metabolism
- Phosphoenolpyruvate + UDP-N-acetyl-D-glucosamine -> Phosphate + UDP-N-acetyl-3-O-(1-carboxyvinyl)-D-glucosamine in the cytosol. UDP-N-acetylglucosamine 1-carboxyvinyltransferase, encoded by NL_bin_36_GM001073.

Heavy Metal Tolerance
- H+ [periplasm] + Zinc [cytosol] -> H+ [cytosol] + Zinc [extracellular space]. Zinc  Zn2  transport out via proton antiport  cytosolexternal, no gene assigned.

Secondary transporters
- Sodium [extracellular space] + Phosphate [extracellular space] -> Sodium [cytosol] + Phosphate [cytosol]. Major Facilitator(MFS) TCDB:2.A.1.14.6, encoded by NL_bin_36_GM000541.

Channel-type facilitator
- Zinc [extracellular space] -> Zinc [cytosol]. Cation Diffusion Facilitator (Cdf) Tcdb:2.A.4.2.3, encoded by NL_bin_36_GM000330 or NL_bin_36_GM000792.

Vitamins and Cofactor Biosynthesis
- 5-amino-1-(5-phospho-D-ribosyl)imidazole -> 5-hydroxybenzimidazole + Formate + Ammonium + Phosphate in the cytosol. 5-hydroxybenzimidazole synthase, no gene assigned.
- 5-hydroxybenzimidazole + 2 S-Adenosyl-L-methionine + Nicotinamide adenine dinucleotide phosphate - reduced -> 5,6-Dimethylbenzimidazole + 2 S-Adenosyl-L-homocysteine + H2O + H+ + Nicotinamide adenine dinucleotide phosphate in the cytosol. 5-hydroxybenzimidazole methyltransferase, no gene assigned.

Methane metabolism
- Formate + Nicotinamide adenine dinucleotide -> CO2 + Nicotinamide adenine dinucleotide - reduced in the cytosol. Formate dehydrogenase (EC 1.2.1.2), no gene assigned.

CoA Biosynthesis
- D-4'-Phosphopantothenate + ATP + L-Cysteine -> N-((R)-4-Phosphopantothenoyl)-L-cysteine + AMP + H+ + Diphosphate in the cytosol. 4'-Phosphopantothenate:L-cysteine ligase (EC 6.3.2, 6.3.2.5), no gene assigned.

Wood Ljungadhl Pathway
- CO2 + Ferredoxin (reduced form 4:2) + H+ <-> Ferredoxin (oxidized form 4:2) + Formate in the cytosol. Formate Dehydrogenase(Ferredoxin dependent), no gene assigned.

Cofactor and Prosthetic Group Biosynthesis, Pantothenate and CoA Biosynthesis
- ATP + 2 H+ + Pantetheine 4'-phosphate -> Dephospho-CoA + Diphosphate in the cytosol. ATP:pantetheine-4'-phosphate adenylyltransferase (EC 2.7.7.3), no gene assigned.

Riboflavin metabolism
- 5,6-Dimethylbenzimidazole + H2O + Ammonium + Nicotinate D-ribonucleotide + 3 O2 -> 3 Formate + 5 H+ + Phosphate + Riboflavin C17H20N4O6 in the cytosol. Dimethylbenzimidazole-riboflavin conversion, no gene assigned.

Lipid Metabolism
- ATP + Glycerol -> ADP + Glycerol 3-phosphate in the cytosol. Glycerol kinase (reversible), no gene assigned.

Cofactor and Prosthetic Group Biosynthesis, Thiamine Metabolism
- 4-Hydroxy-benzyl alcohol + Nicotinamide adenine dinucleotide <-> 4-Hydroxybenzaldehyde + H+ + Nicotinamide adenine dinucleotide - reduced in the cytosol. 4 hydroxy benzyl alcohol dehydrogenase, no gene assigned.